Cardiolipin Biosynthesis CL(15:0/a-15:0/i-22:0/i-24:0) (SMP0663128)

Organism: Rattus norvegicus
Category: Metabolite Pathway / Metabolic
Propagated by homology from SMP0222616

Description:
Cardiolipin (CL) is an important component of the inner mitochondrial membrane where it constitutes about 20% of the total lipid composition. It is essential for the optimal function of numerous enzymes that are involved in mitochondrial energy metabolism (Wikipedia). Cardiolipin biosynthesis occurs mainly in the mitochondria, but there also exists an alternative synthesis route for CDP-diacylglycerol that takes place in the endoplasmic reticulum. This second route may supplement this pathway. All membrane-localized enzymes are coloured dark green in the image. First, dihydroxyacetone phosphate (or glycerone phosphate) from glycolysis is used by the cytosolic enzyme glycerol-3-phosphate dehydrogenase [NAD(+)] to synthesize sn-glycerol 3-phosphate. Second, the mitochondrial outer membrane enzyme glycerol-3-phosphate acyltransferase esterifies an acyl-group to the sn-1 position of sn-glycerol 3-phosphate to form 1-acyl-sn-glycerol 3-phosphate (lysophosphatidic acid or LPA). Third, the enzyme 1-acyl-sn-glycerol-3-phosphate acyltransferase converts LPA into phosphatidic acid (PA or 1,2-diacyl-sn-glycerol 3-phosphate) by esterifying an acyl-group to the sn-2 position of the glycerol backbone. PA is then transferred to the inner mitochondrial membrane to continue cardiolipin synthesis. Fourth, magnesium-dependent phosphatidate cytidylyltransferase catalyzes the conversion of PA into CDP-diacylglycerol. Fifth, CDP-diacylglycerol--glycerol-3-phosphate 3-phosphatidyltransferase synthesizes phosphatidylglycerophosphate (PGP). Sixth, phosphatidylglycerophosphatase and protein-tyrosine phosphatase dephosphorylates PGP to form phosphatidylglycerol (PG). Last, cardiolipin synthase catalyzes the synthesis of cardiolipin by transferring a phosphatidyl group from a second CDP-diacylglycerol to PG. It requires a divalent metal cation cofactor.

References:
PMID 15057822, PMID 22673903, PMID 15489334, PMID 15632090